Lactobacillus plantarum strain WLPL04 (Tjmoutinho/Lactobacillus): Glutathione metabolism
Organism: Lactiplantibacillus plantarum
5 reactions and 5 genes.
The model file names no subsystems; reactions are grouped by the subsystem or pathway that their identifiers have in BiGG, VMH, KEGG or MetaCyc, so a group may be only a fragment of its pathway.

- H2O + Cys-Gly ⇌ Glycine + L-Cysteine in the cytosol. L-cysteinylglycine dipeptidase (EC 3.4.11.1, 3.4.11.2, 3.4.11.23), encoded by 1590_._156_._peg_._460 or 1590_._156_._peg_._1720.
- ATP + Glycine + gamma-Glutamylcysteine → ADP + Phosphate + GSH + H+ in the cytosol. gamma-L-Glutamyl-L-cysteine:glycine ligase (ADP-forming) (EC 6.3.2.3), encoded by 1590_._156_._peg_._2120.
- H2O2 + 2 GSH → 2 H2O + Oxidized glutathione in the cytosol. Glutathione:hydrogen-peroxide oxidoreductase (EC 1.11.1.9), encoded by 1590_._156_._peg_._435 or 1590_._156_._peg_._435.
- 2 GSH + H2S2O3 ⇌ H+ + Sulfite + Oxidized glutathione + H2S in the cytosol. Thiosulfate:thiol sulfurtransferase (EC 2.8.1.3), encoded by 1590_._156_._peg_._2735.
- ATP + L-Glutamate + L-Cysteine → ADP + Phosphate + H+ + gamma-Glutamylcysteine in the cytosol. L-Glutamate:L-cysteine gamma-ligase (ADP-forming) (EC 6.3.2.2), encoded by 1590_._156_._peg_._2120.